Path2Models BMID000000141327: Steroid hormone biosynthesis
Organism: Enterobacter aerogenes (strain ATCC 13048 / DSM 30053 / JCM 1235 / KCTC 2190 / NBRC 13534 / NCIMB 10102 / NCTC 10006)
6 reactions and 1 gene.
The model assigns no subsystems; reactions are grouped by the KEGG pathway of their KEGG reaction, so a group may be only a fragment of its pathway. Arrows are two-way because the pipeline did not curate directions.

1. 19-oxotestosterone,reduced-flavoprotein:oxygen oxidoreductase (aromatizing, formate-forming), EC 1.14.14.1
   H2O + an oxidized flavoprotein + 17beta-estradiol + formate <-> a reduced flavoprotein + 19-oxo-testosterone + dioxygen  (intracellular)
   Genes: MetaCyc_GHNA_3909_MONOMER

2. testosterone,reduced-flavoprotein:oxygen 19-oxidoreductase, EC 1.14.14.1
   H2O + an oxidized flavoprotein + 19-hydroxytestosterone <-> a reduced flavoprotein + testosterone + dioxygen  (intracellular)
   Genes: MetaCyc_GHNA_3909_MONOMER

3. androstenedione,reduced-flavoprotein:oxygen 19-oxidoreductase, EC 1.14.14.1
   H2O + an oxidized flavoprotein + 19-hydroxyandrost-4-ene-3,17-dione <-> a reduced flavoprotein + androstenedione + dioxygen  (intracellular)
   Genes: MetaCyc_GHNA_3909_MONOMER

4. 19-hydroxytestosterone,reduced-flavoprotein:oxygen 19-oxidoreductase, EC 1.14.14.1
   2 H2O + an oxidized flavoprotein + 19-oxo-testosterone <-> a reduced flavoprotein + 19-hydroxytestosterone + dioxygen  (intracellular)
   Genes: MetaCyc_GHNA_3909_MONOMER

5. 19-hydroxyandrostenedione,reduced-flavoprotein:oxygen 19-oxidoreductase, EC 1.14.14.1
   2 H2O + an oxidized flavoprotein + 3,17-dioxoandrost-4-en-19-al <-> a reduced flavoprotein + dioxygen + 19-hydroxyandrost-4-ene-3,17-dione  (intracellular)
   Genes: MetaCyc_GHNA_3909_MONOMER

6. 19-oxoandrostenedione,reduced-flavoprotein:oxygen oxidoreductase (aromatizing, formate-forming), EC 1.14.14.1
   H2O + an oxidized flavoprotein + estrone + formate <-> a reduced flavoprotein + 3,17-dioxoandrost-4-en-19-al + dioxygen  (intracellular)
   Genes: MetaCyc_GHNA_3909_MONOMER